One subsystem of Path2Models BMID000000142405, a genome-scale metabolic model of Anabaena cylindrica (strain ATCC 27899 / PCC 7122): 18 reactions and 29 genes.
The model assigns no subsystems; reactions are grouped by the KEGG pathway of their KEGG reaction, so a group may be only a fragment of its pathway. Arrows are two-way because the pipeline did not curate directions.

reaction | equation | compartment | EC | gene rule | PMID
Succinate:CoA ligase (ADP-forming) | ADP + phosphate + succinyl-CoA(5-) <=> CoA + succinate(2-) + ATP | intracellular | 6.2.1.4, 6.2.1.5 | Anacy_0826 or Anacy_0827 | -
Succinate:(acceptor) oxidoreductase | H(+) + succinate(2-) + FAD <=> H(+) + FADH2 + fumarate(2-) | intracellular | 1.3.5.1, 1.3.99.1 | Anacy_0406 or Anacy_2665 | -
succinyl-CoA:malate CoA-transferase | succinyl-CoA(5-) + (S)-malate <=> (S)-malyl-CoA + succinate(2-) | intracellular | 2.8.3.- | Anacy_0826 or Anacy_0827 | -
isocitrate hydro-lyase (cis-aconitate-forming) | H2O + cis-aconitate(3-) <=> isocitrate(3-) | intracellular | 4.2.1.3 | Anacy_5096 | -
Isocitrate:NADP+ oxidoreductase (decarboxylating) | CO(2) + 2-oxoglutarate + NADPH <=> NADP(+) + isocitrate(3-) | intracellular | 1.1.1.42 | Anacy_0983 | -
5,10-methylenetetrahydrofolate:NADP+ oxidoreductase | (6R)-5,10-methylenetetrahydrofolate + NADP(+) <=> (6R)-5,10-methenyltetrahydrofolate + NADPH | intracellular | 1.5.1.5 | Anacy_3245 | -
5,10-Methenyltetrahydrofolate 5-hydrolase (decyclizing) | H2O + (6R)-5,10-methenyltetrahydrofolate <=> H(+) + 10-formyltetrahydrofolate(2-) | intracellular | 3.5.4.9, 6.3.4.3 | Anacy_3245 | -
Formate:tetrahydrofolate ligase (ADP-forming) | ATP + formate + (6S)-5,6,7,8-tetrahydrofolate <=> 10-formyltetrahydrofolate(2-) + ADP + phosphate | intracellular | 3.5.4.9, 6.3.4.3 | Anacy_1842 or Anacy_4496 or Anacy_4510 | -
citrate hydro-lyase (cis-aconitate-forming) | H2O + cis-aconitate(3-) <=> citrate | intracellular | 4.2.1.3, 4.2.1.4 | Anacy_5096 | -
acetyl-CoA:oxaloacetate C-acetyltransferase [(pro-S)-carboxymethyl-forming, ADP-phosphorylating] | CoA + citrate + ATP <=> acetyl-CoA(4-) + oxaloacetate + ADP + phosphate | intracellular | 2.3.3.8, 4.1.3.6 | Anacy_0508 | -
Acetate:CoA ligase (AMP-forming) | diphosphate(3-) + AMP + acetyl-CoA(4-) <=> CoA + acetate + ATP | intracellular | 6.2.1.1 | Anacy_2971 | -
ATP:acetate phosphotransferase | acetyl phosphate(2-) + ADP <=> acetate + ATP | intracellular | 2.7.2.1, 2.7.2.15 | Anacy_2088 | -
Acetyl-CoA:carbon-dioxide ligase (ADP-forming) | H(+) + malonyl-CoA(5-) + ADP + phosphate <=> acetyl-CoA(4-) + ATP + bicarbonate | intracellular | 6.4.1.2 | Anacy_0272 or Anacy_0400 or Anacy_1851 or Anacy_3391 | -
pyruvate:ferredoxin 2-oxidoreductase (CoA-acetylating) | H(+) + CO(2) + reduced ferredoxin + acetyl-CoA(4-) <=> CoA + oxidized ferredoxin + pyruvate | intracellular | 1.2.7.-, 1.2.7.1 | Anacy_0663 or Anacy_1074 or Anacy_1419 or Anacy_3581 or Anacy_0789 | -
2-oxoglutarate:ferredoxin oxidoreductase (decarboxylating) | 2 H(+) + CO(2) + 2 reduced ferredoxin + succinyl-CoA(5-) <=> CoA + 2 oxidized ferredoxin + 2-oxoglutarate | intracellular | 1.2.7.3 | Anacy_3581 | -
ATP:pyruvate,water phosphotransferase | H2O + pyruvate + ATP <=> 2 H(+) + AMP + phosphoenolpyruvate + phosphate | intracellular | 2.7.9.2 | Anacy_2903 or Anacy_4206 or Anacy_4458 or Anacy_0502 or Anacy_4916 | -
phosphate:oxaloacetate carboxy-lyase (adding phosphate;phosphoenolpyruvate-forming) | H(+) + oxaloacetate + phosphate <=> CO(2) + H2O + phosphoenolpyruvate | intracellular | 4.1.1.31 | Anacy_0961 | -
5-methyltetrahydrofolate:NAD+ oxidoreductase | H(+) + NADH(2-) + (6R)-5,10-methylenetetrahydrofolate <=> 5-methyltetrahydrofolate(2-) + NAD(+) | intracellular | 1.5.1.20 | Anacy_1369 | -

Genes: Anacy_2971, Anacy_0826, Anacy_0827, Anacy_5096, Anacy_2088, Anacy_0983, Anacy_0961, Anacy_2903, Anacy_4206, Anacy_4458, Anacy_0502, Anacy_4916, Anacy_0272, Anacy_0400, Anacy_1851, Anacy_3391, Anacy_0406, Anacy_2665, Anacy_1369, Anacy_3245, Anacy_1842, Anacy_4496, Anacy_4510, Anacy_0663, Anacy_1074, Anacy_1419, Anacy_3581, Anacy_0789, Anacy_0508

Subsystem: Carbon fixation pathways in prokaryotes